Model Exported from COBRA Toolbox (emilpaulitz/PCM): Water-water cycle (part 6 of 6)
Organism: an organism or community that the file does not name
219 reactions and 56 genes.

191. photosystem II, EC 1.10.3.9
   2 H2O, water [chloroplast] + 4 H+, proton [chloroplast] + 4 Photon [chloroplast] + 2 Plastoquinone-9 [chloroplast] + 0.0043989 prot_G00052 [chloroplast] + 0.00851752 prot_G00096 [chloroplast] + 0.00585607 prot_G00116 [chloroplast] + 0.00847227 prot_G00118 [chloroplast] + 0.00354605 prot_G00524 [chloroplast] + 0.00411388 prot_G00627 [chloroplast] + 0.00334461 prot_G00738 [chloroplast] + 0.00721216 prot_G01043 [chloroplast] + 0.0106338 prot_G01316 [chloroplast] + 0.0170967 prot_G01569 [chloroplast] + 0.00336358 prot_G01572 [chloroplast] + 0.0254697 prot_G01618 [chloroplast] + 0.0237644 prot_G01619 [chloroplast] + 0.0118793 prot_G01623 [chloroplast] + 0.00342562 prot_P56779 [chloroplast] + 0.00150243 prot_P56781 [chloroplast] + 0.0025454 prot_P56782 [chloroplast] + 0.00239724 prot_P56790 [chloroplast] + 0.00163125 prot_P60129 [chloroplast] + 0.00139477 prot_P61839 [chloroplast] + 0.00161446 prot_P62095 [chloroplast] + 0.00152104 prot_P62100 [chloroplast] + 0.00138054 prot_P62109 [chloroplast] + 0.00172321 prot_P62113 [chloroplast] -> O2, oxygen [chloroplast] + 4 H+, proton [thylakoidLumen] + 2 Plastoquinol-9 [chloroplast]
   Genes: ATN13_CG10020 and ATN13_CG10190 and ATN13_CG10350 and ATN13_CG10860 and ATN13_CG10870 and AtCg00070 and AtCg00080 and AtCg00220 and AtCg00300 and AtCg00550 and AtCg00560 and AtCg00570 and AtCg00580 and AtCg00690 and AtCg00700 and ATN13_1G15630 and ATN13_1G46240 and ATN13_1G60680 and ATN13_1G71250 and ATN13_2G14110 and ATN13_2G29680 and ATN13_3G30340 and ATN13_4G28240 and ATN13_5G65480

192. photosystem II, EC 1.10.3.9
   2 H2O, water [chloroplast] + 4 H+, proton [chloroplast] + 4 Photon [chloroplast] + 2 Plastoquinone-9 [chloroplast] + 0.0043989 prot_G00052 [chloroplast] + 0.00851752 prot_G00096 [chloroplast] + 0.00585607 prot_G00116 [chloroplast] + 0.00847227 prot_G00118 [chloroplast] + 0.00354605 prot_G00524 [chloroplast] + 0.00411388 prot_G00627 [chloroplast] + 0.0105954 prot_G00649 [chloroplast] + 0.00334461 prot_G00738 [chloroplast] + 0.00747528 prot_G01022 [chloroplast] + 0.0170967 prot_G01569 [chloroplast] + 0.00336358 prot_G01603 [chloroplast] + 0.0118793 prot_G01612 [chloroplast] + 0.0254697 prot_G01618 [chloroplast] + 0.0237644 prot_G01619 [chloroplast] + 0.00342562 prot_P56779 [chloroplast] + 0.00150243 prot_P56781 [chloroplast] + 0.0025454 prot_P56782 [chloroplast] + 0.00239724 prot_P56790 [chloroplast] + 0.00163125 prot_P60129 [chloroplast] + 0.00139477 prot_P61839 [chloroplast] + 0.00161446 prot_P62095 [chloroplast] + 0.00152104 prot_P62100 [chloroplast] + 0.00138054 prot_P62109 [chloroplast] + 0.00172321 prot_P62113 [chloroplast] -> O2, oxygen [chloroplast] + 4 H+, proton [thylakoidLumen] + 2 Plastoquinol-9 [chloroplast]
   Genes: ATN13_CG10190 and ATN13_CG10350 and ATN13_CG10470 and ATN13_CG10600 and ATN13_CG10870 and AtCg00070 and AtCg00080 and AtCg00220 and AtCg00300 and AtCg00550 and AtCg00560 and AtCg00570 and AtCg00580 and AtCg00690 and AtCg00700 and ATN13_1G15630 and ATN13_1G46240 and ATN13_1G60680 and ATN13_1G71250 and ATN13_2G14110 and ATN13_2G29680 and ATN13_3G30340 and ATN13_3G46510 and ATN13_4G14040

193. photosystem II, EC 1.10.3.9
   2 H2O, water [chloroplast] + 4 H+, proton [chloroplast] + 4 Photon [chloroplast] + 2 Plastoquinone-9 [chloroplast] + 0.0043989 prot_G00052 [chloroplast] + 0.00851752 prot_G00096 [chloroplast] + 0.00585607 prot_G00116 [chloroplast] + 0.00847227 prot_G00118 [chloroplast] + 0.00354605 prot_G00524 [chloroplast] + 0.00411388 prot_G00627 [chloroplast] + 0.0105954 prot_G00649 [chloroplast] + 0.00334461 prot_G00738 [chloroplast] + 0.00747528 prot_G01022 [chloroplast] + 0.0170967 prot_G01569 [chloroplast] + 0.00336358 prot_G01603 [chloroplast] + 0.0118793 prot_G01612 [chloroplast] + 0.0254697 prot_G01616 [chloroplast] + 0.0237644 prot_G01619 [chloroplast] + 0.00342562 prot_P56779 [chloroplast] + 0.00150243 prot_P56781 [chloroplast] + 0.0025454 prot_P56782 [chloroplast] + 0.00239724 prot_P56790 [chloroplast] + 0.00163125 prot_P60129 [chloroplast] + 0.00139477 prot_P61839 [chloroplast] + 0.00161446 prot_P62095 [chloroplast] + 0.00152104 prot_P62100 [chloroplast] + 0.00138054 prot_P62109 [chloroplast] + 0.00172321 prot_P62113 [chloroplast] -> O2, oxygen [chloroplast] + 4 H+, proton [thylakoidLumen] + 2 Plastoquinol-9 [chloroplast]
   Genes: ATN13_CG10080 and ATN13_CG10350 and ATN13_CG10470 and ATN13_CG10600 and ATN13_CG10870 and AtCg00070 and AtCg00080 and AtCg00220 and AtCg00300 and AtCg00550 and AtCg00560 and AtCg00570 and AtCg00580 and AtCg00690 and AtCg00700 and ATN13_1G15630 and ATN13_1G46240 and ATN13_1G60680 and ATN13_1G71250 and ATN13_2G14110 and ATN13_2G29680 and ATN13_3G30340 and ATN13_3G46510 and ATN13_4G14040

194. photosystem II, EC 1.10.3.9
   2 H2O, water [chloroplast] + 4 H+, proton [chloroplast] + 4 Photon [chloroplast] + 2 Plastoquinone-9 [chloroplast] + 0.0043989 prot_G00052 [chloroplast] + 0.00851752 prot_G00096 [chloroplast] + 0.00585607 prot_G00116 [chloroplast] + 0.00847227 prot_G00118 [chloroplast] + 0.00354605 prot_G00524 [chloroplast] + 0.00411388 prot_G00627 [chloroplast] + 0.0105954 prot_G00649 [chloroplast] + 0.00334461 prot_G00738 [chloroplast] + 0.00747528 prot_G01022 [chloroplast] + 0.00336358 prot_G01572 [chloroplast] + 0.0118793 prot_G01612 [chloroplast] + 0.0170967 prot_G01617 [chloroplast] + 0.0254697 prot_G01618 [chloroplast] + 0.0237644 prot_G01619 [chloroplast] + 0.00342562 prot_P56779 [chloroplast] + 0.00150243 prot_P56781 [chloroplast] + 0.0025454 prot_P56782 [chloroplast] + 0.00239724 prot_P56790 [chloroplast] + 0.00163125 prot_P60129 [chloroplast] + 0.00139477 prot_P61839 [chloroplast] + 0.00161446 prot_P62095 [chloroplast] + 0.00152104 prot_P62100 [chloroplast] + 0.00138054 prot_P62109 [chloroplast] + 0.00172321 prot_P62113 [chloroplast] -> O2, oxygen [chloroplast] + 4 H+, proton [thylakoidLumen] + 2 Plastoquinol-9 [chloroplast]
   Genes: ATN13_CG10190 and ATN13_CG10340 and ATN13_CG10350 and ATN13_CG10600 and ATN13_CG10860 and AtCg00070 and AtCg00080 and AtCg00220 and AtCg00300 and AtCg00550 and AtCg00560 and AtCg00570 and AtCg00580 and AtCg00690 and AtCg00700 and ATN13_1G15630 and ATN13_1G46240 and ATN13_1G60680 and ATN13_1G71250 and ATN13_2G14110 and ATN13_2G29680 and ATN13_3G30340 and ATN13_3G46510 and ATN13_4G14040

195. photosystem II, EC 1.10.3.9
   2 H2O, water [chloroplast] + 4 H+, proton [chloroplast] + 4 Photon [chloroplast] + 2 Plastoquinone-9 [chloroplast] + 0.0043989 prot_G00052 [chloroplast] + 0.00851752 prot_G00096 [chloroplast] + 0.00585607 prot_G00116 [chloroplast] + 0.00847227 prot_G00118 [chloroplast] + 0.00354605 prot_G00524 [chloroplast] + 0.00411388 prot_G00627 [chloroplast] + 0.0105954 prot_G00649 [chloroplast] + 0.00334461 prot_G00738 [chloroplast] + 0.00747528 prot_G01022 [chloroplast] + 0.0170967 prot_G01569 [chloroplast] + 0.00336358 prot_G01572 [chloroplast] + 0.0254697 prot_G01618 [chloroplast] + 0.0237644 prot_G01619 [chloroplast] + 0.0118793 prot_G01623 [chloroplast] + 0.00342562 prot_P56779 [chloroplast] + 0.00150243 prot_P56781 [chloroplast] + 0.0025454 prot_P56782 [chloroplast] + 0.00239724 prot_P56790 [chloroplast] + 0.00163125 prot_P60129 [chloroplast] + 0.00139477 prot_P61839 [chloroplast] + 0.00161446 prot_P62095 [chloroplast] + 0.00152104 prot_P62100 [chloroplast] + 0.00138054 prot_P62109 [chloroplast] + 0.00172321 prot_P62113 [chloroplast] -> O2, oxygen [chloroplast] + 4 H+, proton [thylakoidLumen] + 2 Plastoquinol-9 [chloroplast]
   Genes: ATN13_CG10020 and ATN13_CG10190 and ATN13_CG10350 and ATN13_CG10860 and ATN13_CG10870 and AtCg00070 and AtCg00080 and AtCg00220 and AtCg00300 and AtCg00550 and AtCg00560 and AtCg00570 and AtCg00580 and AtCg00690 and AtCg00700 and ATN13_1G15630 and ATN13_1G46240 and ATN13_1G60680 and ATN13_1G71250 and ATN13_2G14110 and ATN13_2G29680 and ATN13_3G30340 and ATN13_3G46510 and ATN13_4G14040

196. photosystem II, EC 1.10.3.9
   2 H2O, water [chloroplast] + 4 H+, proton [chloroplast] + 4 Photon [chloroplast] + 2 Plastoquinone-9 [chloroplast] + 0.0043989 prot_G00052 [chloroplast] + 0.00851752 prot_G00096 [chloroplast] + 0.00585607 prot_G00116 [chloroplast] + 0.00847227 prot_G00118 [chloroplast] + 0.00354605 prot_G00524 [chloroplast] + 0.00411388 prot_G00627 [chloroplast] + 0.0105954 prot_G00649 [chloroplast] + 0.00334461 prot_G00738 [chloroplast] + 0.00747528 prot_G01022 [chloroplast] + 0.00336358 prot_G01572 [chloroplast] + 0.0118793 prot_G01612 [chloroplast] + 0.0254697 prot_G01616 [chloroplast] + 0.0170967 prot_G01617 [chloroplast] + 0.0237644 prot_G01619 [chloroplast] + 0.00342562 prot_P56779 [chloroplast] + 0.00150243 prot_P56781 [chloroplast] + 0.0025454 prot_P56782 [chloroplast] + 0.00239724 prot_P56790 [chloroplast] + 0.00163125 prot_P60129 [chloroplast] + 0.00139477 prot_P61839 [chloroplast] + 0.00161446 prot_P62095 [chloroplast] + 0.00152104 prot_P62100 [chloroplast] + 0.00138054 prot_P62109 [chloroplast] + 0.00172321 prot_P62113 [chloroplast] -> O2, oxygen [chloroplast] + 4 H+, proton [thylakoidLumen] + 2 Plastoquinol-9 [chloroplast]
   Genes: ATN13_CG10080 and ATN13_CG10340 and ATN13_CG10350 and ATN13_CG10600 and ATN13_CG10860 and AtCg00070 and AtCg00080 and AtCg00220 and AtCg00300 and AtCg00550 and AtCg00560 and AtCg00570 and AtCg00580 and AtCg00690 and AtCg00700 and ATN13_1G15630 and ATN13_1G46240 and ATN13_1G60680 and ATN13_1G71250 and ATN13_2G14110 and ATN13_2G29680 and ATN13_3G30340 and ATN13_3G46510 and ATN13_4G14040

197. photosystem II, EC 1.10.3.9
   2 H2O, water [chloroplast] + 4 H+, proton [chloroplast] + 4 Photon [chloroplast] + 2 Plastoquinone-9 [chloroplast] + 0.0043989 prot_G00052 [chloroplast] + 0.00851752 prot_G00096 [chloroplast] + 0.00585607 prot_G00116 [chloroplast] + 0.00847227 prot_G00118 [chloroplast] + 0.00354605 prot_G00524 [chloroplast] + 0.00411388 prot_G00627 [chloroplast] + 0.0105954 prot_G00649 [chloroplast] + 0.00334461 prot_G00738 [chloroplast] + 0.00747528 prot_G01022 [chloroplast] + 0.0170967 prot_G01569 [chloroplast] + 0.00336358 prot_G01572 [chloroplast] + 0.0254697 prot_G01616 [chloroplast] + 0.0237644 prot_G01619 [chloroplast] + 0.0118793 prot_G01623 [chloroplast] + 0.00342562 prot_P56779 [chloroplast] + 0.00150243 prot_P56781 [chloroplast] + 0.0025454 prot_P56782 [chloroplast] + 0.00239724 prot_P56790 [chloroplast] + 0.00163125 prot_P60129 [chloroplast] + 0.00139477 prot_P61839 [chloroplast] + 0.00161446 prot_P62095 [chloroplast] + 0.00152104 prot_P62100 [chloroplast] + 0.00138054 prot_P62109 [chloroplast] + 0.00172321 prot_P62113 [chloroplast] -> O2, oxygen [chloroplast] + 4 H+, proton [thylakoidLumen] + 2 Plastoquinol-9 [chloroplast]
   Genes: ATN13_CG10020 and ATN13_CG10080 and ATN13_CG10350 and ATN13_CG10860 and ATN13_CG10870 and AtCg00070 and AtCg00080 and AtCg00220 and AtCg00300 and AtCg00550 and AtCg00560 and AtCg00570 and AtCg00580 and AtCg00690 and AtCg00700 and ATN13_1G15630 and ATN13_1G46240 and ATN13_1G60680 and ATN13_1G71250 and ATN13_2G14110 and ATN13_2G29680 and ATN13_3G30340 and ATN13_3G46510 and ATN13_4G14040

198. photosystem II, EC 1.10.3.9
   2 H2O, water [chloroplast] + 4 H+, proton [chloroplast] + 4 Photon [chloroplast] + 2 Plastoquinone-9 [chloroplast] + 0.0043989 prot_G00052 [chloroplast] + 0.00851752 prot_G00096 [chloroplast] + 0.00585607 prot_G00116 [chloroplast] + 0.00847227 prot_G00118 [chloroplast] + 0.00354605 prot_G00524 [chloroplast] + 0.00411388 prot_G00627 [chloroplast] + 0.0105954 prot_G00649 [chloroplast] + 0.00334461 prot_G00738 [chloroplast] + 0.00747528 prot_G01022 [chloroplast] + 0.00336358 prot_G01603 [chloroplast] + 0.0118793 prot_G01612 [chloroplast] + 0.0170967 prot_G01617 [chloroplast] + 0.0254697 prot_G01618 [chloroplast] + 0.0237644 prot_G01619 [chloroplast] + 0.00342562 prot_P56779 [chloroplast] + 0.00150243 prot_P56781 [chloroplast] + 0.0025454 prot_P56782 [chloroplast] + 0.00239724 prot_P56790 [chloroplast] + 0.00163125 prot_P60129 [chloroplast] + 0.00139477 prot_P61839 [chloroplast] + 0.00161446 prot_P62095 [chloroplast] + 0.00152104 prot_P62100 [chloroplast] + 0.00138054 prot_P62109 [chloroplast] + 0.00172321 prot_P62113 [chloroplast] -> O2, oxygen [chloroplast] + 4 H+, proton [thylakoidLumen] + 2 Plastoquinol-9 [chloroplast]
   Genes: ATN13_CG10190 and ATN13_CG10340 and ATN13_CG10350 and ATN13_CG10470 and ATN13_CG10600 and AtCg00070 and AtCg00080 and AtCg00220 and AtCg00300 and AtCg00550 and AtCg00560 and AtCg00570 and AtCg00580 and AtCg00690 and AtCg00700 and ATN13_1G15630 and ATN13_1G46240 and ATN13_1G60680 and ATN13_1G71250 and ATN13_2G14110 and ATN13_2G29680 and ATN13_3G30340 and ATN13_3G46510 and ATN13_4G14040

199. photosystem II, EC 1.10.3.9
   2 H2O, water [chloroplast] + 4 H+, proton [chloroplast] + 4 Photon [chloroplast] + 2 Plastoquinone-9 [chloroplast] + 0.0043989 prot_G00052 [chloroplast] + 0.00851752 prot_G00096 [chloroplast] + 0.00585607 prot_G00116 [chloroplast] + 0.00847227 prot_G00118 [chloroplast] + 0.00354605 prot_G00524 [chloroplast] + 0.00411388 prot_G00627 [chloroplast] + 0.0105954 prot_G00649 [chloroplast] + 0.00334461 prot_G00738 [chloroplast] + 0.00747528 prot_G01022 [chloroplast] + 0.0170967 prot_G01569 [chloroplast] + 0.00336358 prot_G01603 [chloroplast] + 0.0254697 prot_G01618 [chloroplast] + 0.0237644 prot_G01619 [chloroplast] + 0.0118793 prot_G01623 [chloroplast] + 0.00342562 prot_P56779 [chloroplast] + 0.00150243 prot_P56781 [chloroplast] + 0.0025454 prot_P56782 [chloroplast] + 0.00239724 prot_P56790 [chloroplast] + 0.00163125 prot_P60129 [chloroplast] + 0.00139477 prot_P61839 [chloroplast] + 0.00161446 prot_P62095 [chloroplast] + 0.00152104 prot_P62100 [chloroplast] + 0.00138054 prot_P62109 [chloroplast] + 0.00172321 prot_P62113 [chloroplast] -> O2, oxygen [chloroplast] + 4 H+, proton [thylakoidLumen] + 2 Plastoquinol-9 [chloroplast]
   Genes: ATN13_CG10020 and ATN13_CG10190 and ATN13_CG10350 and ATN13_CG10470 and ATN13_CG10870 and AtCg00070 and AtCg00080 and AtCg00220 and AtCg00300 and AtCg00550 and AtCg00560 and AtCg00570 and AtCg00580 and AtCg00690 and AtCg00700 and ATN13_1G15630 and ATN13_1G46240 and ATN13_1G60680 and ATN13_1G71250 and ATN13_2G14110 and ATN13_2G29680 and ATN13_3G30340 and ATN13_3G46510 and ATN13_4G14040

200. photosystem II, EC 1.10.3.9
   2 H2O, water [chloroplast] + 4 H+, proton [chloroplast] + 4 Photon [chloroplast] + 2 Plastoquinone-9 [chloroplast] + 0.0043989 prot_G00052 [chloroplast] + 0.00851752 prot_G00096 [chloroplast] + 0.00585607 prot_G00116 [chloroplast] + 0.00847227 prot_G00118 [chloroplast] + 0.00354605 prot_G00524 [chloroplast] + 0.00411388 prot_G00627 [chloroplast] + 0.0105954 prot_G00649 [chloroplast] + 0.00334461 prot_G00738 [chloroplast] + 0.00747528 prot_G01022 [chloroplast] + 0.00336358 prot_G01603 [chloroplast] + 0.0118793 prot_G01612 [chloroplast] + 0.0254697 prot_G01616 [chloroplast] + 0.0170967 prot_G01617 [chloroplast] + 0.0237644 prot_G01619 [chloroplast] + 0.00342562 prot_P56779 [chloroplast] + 0.00150243 prot_P56781 [chloroplast] + 0.0025454 prot_P56782 [chloroplast] + 0.00239724 prot_P56790 [chloroplast] + 0.00163125 prot_P60129 [chloroplast] + 0.00139477 prot_P61839 [chloroplast] + 0.00161446 prot_P62095 [chloroplast] + 0.00152104 prot_P62100 [chloroplast] + 0.00138054 prot_P62109 [chloroplast] + 0.00172321 prot_P62113 [chloroplast] -> O2, oxygen [chloroplast] + 4 H+, proton [thylakoidLumen] + 2 Plastoquinol-9 [chloroplast]
   Genes: ATN13_CG10080 and ATN13_CG10340 and ATN13_CG10350 and ATN13_CG10470 and ATN13_CG10600 and AtCg00070 and AtCg00080 and AtCg00220 and AtCg00300 and AtCg00550 and AtCg00560 and AtCg00570 and AtCg00580 and AtCg00690 and AtCg00700 and ATN13_1G15630 and ATN13_1G46240 and ATN13_1G60680 and ATN13_1G71250 and ATN13_2G14110 and ATN13_2G29680 and ATN13_3G30340 and ATN13_3G46510 and ATN13_4G14040

201. photosystem II, EC 1.10.3.9
   2 H2O, water [chloroplast] + 4 H+, proton [chloroplast] + 4 Photon [chloroplast] + 2 Plastoquinone-9 [chloroplast] + 0.0043989 prot_G00052 [chloroplast] + 0.00851752 prot_G00096 [chloroplast] + 0.00585607 prot_G00116 [chloroplast] + 0.00847227 prot_G00118 [chloroplast] + 0.00354605 prot_G00524 [chloroplast] + 0.00411388 prot_G00627 [chloroplast] + 0.0105954 prot_G00649 [chloroplast] + 0.00334461 prot_G00738 [chloroplast] + 0.00747528 prot_G01022 [chloroplast] + 0.0170967 prot_G01569 [chloroplast] + 0.00336358 prot_G01603 [chloroplast] + 0.0254697 prot_G01616 [chloroplast] + 0.0237644 prot_G01619 [chloroplast] + 0.0118793 prot_G01623 [chloroplast] + 0.00342562 prot_P56779 [chloroplast] + 0.00150243 prot_P56781 [chloroplast] + 0.0025454 prot_P56782 [chloroplast] + 0.00239724 prot_P56790 [chloroplast] + 0.00163125 prot_P60129 [chloroplast] + 0.00139477 prot_P61839 [chloroplast] + 0.00161446 prot_P62095 [chloroplast] + 0.00152104 prot_P62100 [chloroplast] + 0.00138054 prot_P62109 [chloroplast] + 0.00172321 prot_P62113 [chloroplast] -> O2, oxygen [chloroplast] + 4 H+, proton [thylakoidLumen] + 2 Plastoquinol-9 [chloroplast]
   Genes: ATN13_CG10020 and ATN13_CG10080 and ATN13_CG10350 and ATN13_CG10470 and ATN13_CG10870 and AtCg00070 and AtCg00080 and AtCg00220 and AtCg00300 and AtCg00550 and AtCg00560 and AtCg00570 and AtCg00580 and AtCg00690 and AtCg00700 and ATN13_1G15630 and ATN13_1G46240 and ATN13_1G60680 and ATN13_1G71250 and ATN13_2G14110 and ATN13_2G29680 and ATN13_3G30340 and ATN13_3G46510 and ATN13_4G14040

202. photosystem II, EC 1.10.3.9
   2 H2O, water [chloroplast] + 4 H+, proton [chloroplast] + 4 Photon [chloroplast] + 2 Plastoquinone-9 [chloroplast] + 0.0043989 prot_G00052 [chloroplast] + 0.00851752 prot_G00096 [chloroplast] + 0.00585607 prot_G00116 [chloroplast] + 0.00847227 prot_G00118 [chloroplast] + 0.00354605 prot_G00524 [chloroplast] + 0.00411388 prot_G00627 [chloroplast] + 0.00334461 prot_G00738 [chloroplast] + 0.00721216 prot_G01043 [chloroplast] + 0.0106338 prot_G01316 [chloroplast] + 0.00336358 prot_G01572 [chloroplast] + 0.0118793 prot_G01612 [chloroplast] + 0.0254697 prot_G01616 [chloroplast] + 0.0170967 prot_G01617 [chloroplast] + 0.0237644 prot_G01619 [chloroplast] + 0.00342562 prot_P56779 [chloroplast] + 0.00150243 prot_P56781 [chloroplast] + 0.0025454 prot_P56782 [chloroplast] + 0.00239724 prot_P56790 [chloroplast] + 0.00163125 prot_P60129 [chloroplast] + 0.00139477 prot_P61839 [chloroplast] + 0.00161446 prot_P62095 [chloroplast] + 0.00152104 prot_P62100 [chloroplast] + 0.00138054 prot_P62109 [chloroplast] + 0.00172321 prot_P62113 [chloroplast] -> O2, oxygen [chloroplast] + 4 H+, proton [thylakoidLumen] + 2 Plastoquinol-9 [chloroplast]
   Genes: ATN13_CG10080 and ATN13_CG10340 and ATN13_CG10350 and ATN13_CG10600 and ATN13_CG10860 and AtCg00070 and AtCg00080 and AtCg00220 and AtCg00300 and AtCg00550 and AtCg00560 and AtCg00570 and AtCg00580 and AtCg00690 and AtCg00700 and ATN13_1G15630 and ATN13_1G46240 and ATN13_1G60680 and ATN13_1G71250 and ATN13_2G14110 and ATN13_2G29680 and ATN13_3G30340 and ATN13_4G28240 and ATN13_5G65480

203. photosystem II, EC 1.10.3.9
   2 H2O, water [chloroplast] + 4 H+, proton [chloroplast] + 4 Photon [chloroplast] + 2 Plastoquinone-9 [chloroplast] + 0.0043989 prot_G00052 [chloroplast] + 0.00851752 prot_G00096 [chloroplast] + 0.00585607 prot_G00116 [chloroplast] + 0.00847227 prot_G00118 [chloroplast] + 0.00354605 prot_G00524 [chloroplast] + 0.00411388 prot_G00627 [chloroplast] + 0.0105954 prot_G00649 [chloroplast] + 0.00334461 prot_G00738 [chloroplast] + 0.00747528 prot_G01022 [chloroplast] + 0.00336358 prot_G01572 [chloroplast] + 0.0170967 prot_G01617 [chloroplast] + 0.0254697 prot_G01618 [chloroplast] + 0.0237644 prot_G01619 [chloroplast] + 0.0118793 prot_G01623 [chloroplast] + 0.00342562 prot_P56779 [chloroplast] + 0.00150243 prot_P56781 [chloroplast] + 0.0025454 prot_P56782 [chloroplast] + 0.00239724 prot_P56790 [chloroplast] + 0.00163125 prot_P60129 [chloroplast] + 0.00139477 prot_P61839 [chloroplast] + 0.00161446 prot_P62095 [chloroplast] + 0.00152104 prot_P62100 [chloroplast] + 0.00138054 prot_P62109 [chloroplast] + 0.00172321 prot_P62113 [chloroplast] -> O2, oxygen [chloroplast] + 4 H+, proton [thylakoidLumen] + 2 Plastoquinol-9 [chloroplast]
   Genes: ATN13_CG10020 and ATN13_CG10190 and ATN13_CG10340 and ATN13_CG10350 and ATN13_CG10860 and AtCg00070 and AtCg00080 and AtCg00220 and AtCg00300 and AtCg00550 and AtCg00560 and AtCg00570 and AtCg00580 and AtCg00690 and AtCg00700 and ATN13_1G15630 and ATN13_1G46240 and ATN13_1G60680 and ATN13_1G71250 and ATN13_2G14110 and ATN13_2G29680 and ATN13_3G30340 and ATN13_3G46510 and ATN13_4G14040

204. photosystem II, EC 1.10.3.9
   2 H2O, water [chloroplast] + 4 H+, proton [chloroplast] + 4 Photon [chloroplast] + 2 Plastoquinone-9 [chloroplast] + 0.0043989 prot_G00052 [chloroplast] + 0.00851752 prot_G00096 [chloroplast] + 0.00585607 prot_G00116 [chloroplast] + 0.00847227 prot_G00118 [chloroplast] + 0.00354605 prot_G00524 [chloroplast] + 0.00411388 prot_G00627 [chloroplast] + 0.0105954 prot_G00649 [chloroplast] + 0.00334461 prot_G00738 [chloroplast] + 0.00747528 prot_G01022 [chloroplast] + 0.00336358 prot_G01572 [chloroplast] + 0.0254697 prot_G01616 [chloroplast] + 0.0170967 prot_G01617 [chloroplast] + 0.0237644 prot_G01619 [chloroplast] + 0.0118793 prot_G01623 [chloroplast] + 0.00342562 prot_P56779 [chloroplast] + 0.00150243 prot_P56781 [chloroplast] + 0.0025454 prot_P56782 [chloroplast] + 0.00239724 prot_P56790 [chloroplast] + 0.00163125 prot_P60129 [chloroplast] + 0.00139477 prot_P61839 [chloroplast] + 0.00161446 prot_P62095 [chloroplast] + 0.00152104 prot_P62100 [chloroplast] + 0.00138054 prot_P62109 [chloroplast] + 0.00172321 prot_P62113 [chloroplast] -> O2, oxygen [chloroplast] + 4 H+, proton [thylakoidLumen] + 2 Plastoquinol-9 [chloroplast]
   Genes: ATN13_CG10020 and ATN13_CG10080 and ATN13_CG10340 and ATN13_CG10350 and ATN13_CG10860 and AtCg00070 and AtCg00080 and AtCg00220 and AtCg00300 and AtCg00550 and AtCg00560 and AtCg00570 and AtCg00580 and AtCg00690 and AtCg00700 and ATN13_1G15630 and ATN13_1G46240 and ATN13_1G60680 and ATN13_1G71250 and ATN13_2G14110 and ATN13_2G29680 and ATN13_3G30340 and ATN13_3G46510 and ATN13_4G14040

205. photosystem II, EC 1.10.3.9
   2 H2O, water [chloroplast] + 4 H+, proton [chloroplast] + 4 Photon [chloroplast] + 2 Plastoquinone-9 [chloroplast] + 0.0043989 prot_G00052 [chloroplast] + 0.00851752 prot_G00096 [chloroplast] + 0.00585607 prot_G00116 [chloroplast] + 0.00847227 prot_G00118 [chloroplast] + 0.00354605 prot_G00524 [chloroplast] + 0.00411388 prot_G00627 [chloroplast] + 0.0105954 prot_G00649 [chloroplast] + 0.00334461 prot_G00738 [chloroplast] + 0.00747528 prot_G01022 [chloroplast] + 0.00336358 prot_G01603 [chloroplast] + 0.0170967 prot_G01617 [chloroplast] + 0.0254697 prot_G01618 [chloroplast] + 0.0237644 prot_G01619 [chloroplast] + 0.0118793 prot_G01623 [chloroplast] + 0.00342562 prot_P56779 [chloroplast] + 0.00150243 prot_P56781 [chloroplast] + 0.0025454 prot_P56782 [chloroplast] + 0.00239724 prot_P56790 [chloroplast] + 0.00163125 prot_P60129 [chloroplast] + 0.00139477 prot_P61839 [chloroplast] + 0.00161446 prot_P62095 [chloroplast] + 0.00152104 prot_P62100 [chloroplast] + 0.00138054 prot_P62109 [chloroplast] + 0.00172321 prot_P62113 [chloroplast] -> O2, oxygen [chloroplast] + 4 H+, proton [thylakoidLumen] + 2 Plastoquinol-9 [chloroplast]
   Genes: ATN13_CG10020 and ATN13_CG10190 and ATN13_CG10340 and ATN13_CG10350 and ATN13_CG10470 and AtCg00070 and AtCg00080 and AtCg00220 and AtCg00300 and AtCg00550 and AtCg00560 and AtCg00570 and AtCg00580 and AtCg00690 and AtCg00700 and ATN13_1G15630 and ATN13_1G46240 and ATN13_1G60680 and ATN13_1G71250 and ATN13_2G14110 and ATN13_2G29680 and ATN13_3G30340 and ATN13_3G46510 and ATN13_4G14040

206. photosystem II, EC 1.10.3.9
   2 H2O, water [chloroplast] + 4 H+, proton [chloroplast] + 4 Photon [chloroplast] + 2 Plastoquinone-9 [chloroplast] + 0.0043989 prot_G00052 [chloroplast] + 0.00851752 prot_G00096 [chloroplast] + 0.00585607 prot_G00116 [chloroplast] + 0.00847227 prot_G00118 [chloroplast] + 0.00354605 prot_G00524 [chloroplast] + 0.00411388 prot_G00627 [chloroplast] + 0.0105954 prot_G00649 [chloroplast] + 0.00334461 prot_G00738 [chloroplast] + 0.00747528 prot_G01022 [chloroplast] + 0.00336358 prot_G01603 [chloroplast] + 0.0254697 prot_G01616 [chloroplast] + 0.0170967 prot_G01617 [chloroplast] + 0.0237644 prot_G01619 [chloroplast] + 0.0118793 prot_G01623 [chloroplast] + 0.00342562 prot_P56779 [chloroplast] + 0.00150243 prot_P56781 [chloroplast] + 0.0025454 prot_P56782 [chloroplast] + 0.00239724 prot_P56790 [chloroplast] + 0.00163125 prot_P60129 [chloroplast] + 0.00139477 prot_P61839 [chloroplast] + 0.00161446 prot_P62095 [chloroplast] + 0.00152104 prot_P62100 [chloroplast] + 0.00138054 prot_P62109 [chloroplast] + 0.00172321 prot_P62113 [chloroplast] -> O2, oxygen [chloroplast] + 4 H+, proton [thylakoidLumen] + 2 Plastoquinol-9 [chloroplast]
   Genes: ATN13_CG10020 and ATN13_CG10080 and ATN13_CG10340 and ATN13_CG10350 and ATN13_CG10470 and AtCg00070 and AtCg00080 and AtCg00220 and AtCg00300 and AtCg00550 and AtCg00560 and AtCg00570 and AtCg00580 and AtCg00690 and AtCg00700 and ATN13_1G15630 and ATN13_1G46240 and ATN13_1G60680 and ATN13_1G71250 and ATN13_2G14110 and ATN13_2G29680 and ATN13_3G30340 and ATN13_3G46510 and ATN13_4G14040

207. photosystem II, EC 1.10.3.9
   2 H2O, water [chloroplast] + 4 H+, proton [chloroplast] + 4 Photon [chloroplast] + 2 Plastoquinone-9 [chloroplast] + 0.0043989 prot_G00052 [chloroplast] + 0.00851752 prot_G00096 [chloroplast] + 0.00585607 prot_G00116 [chloroplast] + 0.00847227 prot_G00118 [chloroplast] + 0.00354605 prot_G00524 [chloroplast] + 0.00411388 prot_G00627 [chloroplast] + 0.00334461 prot_G00738 [chloroplast] + 0.00721216 prot_G01043 [chloroplast] + 0.0106338 prot_G01316 [chloroplast] + 0.0170967 prot_G01569 [chloroplast] + 0.00336358 prot_G01572 [chloroplast] + 0.0118793 prot_G01612 [chloroplast] + 0.0254697 prot_G01618 [chloroplast] + 0.0237644 prot_G01619 [chloroplast] + 0.00342562 prot_P56779 [chloroplast] + 0.00150243 prot_P56781 [chloroplast] + 0.0025454 prot_P56782 [chloroplast] + 0.00239724 prot_P56790 [chloroplast] + 0.00163125 prot_P60129 [chloroplast] + 0.00139477 prot_P61839 [chloroplast] + 0.00161446 prot_P62095 [chloroplast] + 0.00152104 prot_P62100 [chloroplast] + 0.00138054 prot_P62109 [chloroplast] + 0.00172321 prot_P62113 [chloroplast] -> O2, oxygen [chloroplast] + 4 H+, proton [thylakoidLumen] + 2 Plastoquinol-9 [chloroplast]
   Genes: ATN13_CG10190 and ATN13_CG10350 and ATN13_CG10600 and ATN13_CG10860 and ATN13_CG10870 and AtCg00070 and AtCg00080 and AtCg00220 and AtCg00300 and AtCg00550 and AtCg00560 and AtCg00570 and AtCg00580 and AtCg00690 and AtCg00700 and ATN13_1G15630 and ATN13_1G46240 and ATN13_1G60680 and ATN13_1G71250 and ATN13_2G14110 and ATN13_2G29680 and ATN13_3G30340 and ATN13_4G28240 and ATN13_5G65480

208. photosystem II, EC 1.10.3.9
   2 H2O, water [chloroplast] + 4 H+, proton [chloroplast] + 4 Photon [chloroplast] + 2 Plastoquinone-9 [chloroplast] + 0.0043989 prot_G00052 [chloroplast] + 0.00851752 prot_G00096 [chloroplast] + 0.00585607 prot_G00116 [chloroplast] + 0.00847227 prot_G00118 [chloroplast] + 0.00354605 prot_G00524 [chloroplast] + 0.00411388 prot_G00627 [chloroplast] + 0.00334461 prot_G00738 [chloroplast] + 0.00721216 prot_G01043 [chloroplast] + 0.0106338 prot_G01316 [chloroplast] + 0.0170967 prot_G01569 [chloroplast] + 0.00336358 prot_G01572 [chloroplast] + 0.0254697 prot_G01616 [chloroplast] + 0.0237644 prot_G01619 [chloroplast] + 0.0118793 prot_G01623 [chloroplast] + 0.00342562 prot_P56779 [chloroplast] + 0.00150243 prot_P56781 [chloroplast] + 0.0025454 prot_P56782 [chloroplast] + 0.00239724 prot_P56790 [chloroplast] + 0.00163125 prot_P60129 [chloroplast] + 0.00139477 prot_P61839 [chloroplast] + 0.00161446 prot_P62095 [chloroplast] + 0.00152104 prot_P62100 [chloroplast] + 0.00138054 prot_P62109 [chloroplast] + 0.00172321 prot_P62113 [chloroplast] -> O2, oxygen [chloroplast] + 4 H+, proton [thylakoidLumen] + 2 Plastoquinol-9 [chloroplast]
   Genes: ATN13_CG10020 and ATN13_CG10080 and ATN13_CG10350 and ATN13_CG10860 and ATN13_CG10870 and AtCg00070 and AtCg00080 and AtCg00220 and AtCg00300 and AtCg00550 and AtCg00560 and AtCg00570 and AtCg00580 and AtCg00690 and AtCg00700 and ATN13_1G15630 and ATN13_1G46240 and ATN13_1G60680 and ATN13_1G71250 and ATN13_2G14110 and ATN13_2G29680 and ATN13_3G30340 and ATN13_4G28240 and ATN13_5G65480

209. photosystem II, EC 1.10.3.9
   2 H2O, water [chloroplast] + 4 H+, proton [chloroplast] + 4 Photon [chloroplast] + 2 Plastoquinone-9 [chloroplast] + 0.0043989 prot_G00052 [chloroplast] + 0.00851752 prot_G00096 [chloroplast] + 0.00585607 prot_G00116 [chloroplast] + 0.00847227 prot_G00118 [chloroplast] + 0.00354605 prot_G00524 [chloroplast] + 0.00411388 prot_G00627 [chloroplast] + 0.00334461 prot_G00738 [chloroplast] + 0.00721216 prot_G01043 [chloroplast] + 0.0106338 prot_G01316 [chloroplast] + 0.00336358 prot_G01603 [chloroplast] + 0.0118793 prot_G01612 [chloroplast] + 0.0170967 prot_G01617 [chloroplast] + 0.0254697 prot_G01618 [chloroplast] + 0.0237644 prot_G01619 [chloroplast] + 0.00342562 prot_P56779 [chloroplast] + 0.00150243 prot_P56781 [chloroplast] + 0.0025454 prot_P56782 [chloroplast] + 0.00239724 prot_P56790 [chloroplast] + 0.00163125 prot_P60129 [chloroplast] + 0.00139477 prot_P61839 [chloroplast] + 0.00161446 prot_P62095 [chloroplast] + 0.00152104 prot_P62100 [chloroplast] + 0.00138054 prot_P62109 [chloroplast] + 0.00172321 prot_P62113 [chloroplast] -> O2, oxygen [chloroplast] + 4 H+, proton [thylakoidLumen] + 2 Plastoquinol-9 [chloroplast]
   Genes: ATN13_CG10190 and ATN13_CG10340 and ATN13_CG10350 and ATN13_CG10470 and ATN13_CG10600 and AtCg00070 and AtCg00080 and AtCg00220 and AtCg00300 and AtCg00550 and AtCg00560 and AtCg00570 and AtCg00580 and AtCg00690 and AtCg00700 and ATN13_1G15630 and ATN13_1G46240 and ATN13_1G60680 and ATN13_1G71250 and ATN13_2G14110 and ATN13_2G29680 and ATN13_3G30340 and ATN13_4G28240 and ATN13_5G65480

210. photosystem II, EC 1.10.3.9
   2 H2O, water [chloroplast] + 4 H+, proton [chloroplast] + 4 Photon [chloroplast] + 2 Plastoquinone-9 [chloroplast] + 0.0043989 prot_G00052 [chloroplast] + 0.00851752 prot_G00096 [chloroplast] + 0.00585607 prot_G00116 [chloroplast] + 0.00847227 prot_G00118 [chloroplast] + 0.00354605 prot_G00524 [chloroplast] + 0.00411388 prot_G00627 [chloroplast] + 0.00334461 prot_G00738 [chloroplast] + 0.00721216 prot_G01043 [chloroplast] + 0.0106338 prot_G01316 [chloroplast] + 0.0170967 prot_G01569 [chloroplast] + 0.00336358 prot_G01603 [chloroplast] + 0.0254697 prot_G01618 [chloroplast] + 0.0237644 prot_G01619 [chloroplast] + 0.0118793 prot_G01623 [chloroplast] + 0.00342562 prot_P56779 [chloroplast] + 0.00150243 prot_P56781 [chloroplast] + 0.0025454 prot_P56782 [chloroplast] + 0.00239724 prot_P56790 [chloroplast] + 0.00163125 prot_P60129 [chloroplast] + 0.00139477 prot_P61839 [chloroplast] + 0.00161446 prot_P62095 [chloroplast] + 0.00152104 prot_P62100 [chloroplast] + 0.00138054 prot_P62109 [chloroplast] + 0.00172321 prot_P62113 [chloroplast] -> O2, oxygen [chloroplast] + 4 H+, proton [thylakoidLumen] + 2 Plastoquinol-9 [chloroplast]
   Genes: ATN13_CG10020 and ATN13_CG10190 and ATN13_CG10350 and ATN13_CG10470 and ATN13_CG10870 and AtCg00070 and AtCg00080 and AtCg00220 and AtCg00300 and AtCg00550 and AtCg00560 and AtCg00570 and AtCg00580 and AtCg00690 and AtCg00700 and ATN13_1G15630 and ATN13_1G46240 and ATN13_1G60680 and ATN13_1G71250 and ATN13_2G14110 and ATN13_2G29680 and ATN13_3G30340 and ATN13_4G28240 and ATN13_5G65480

211. NADH:monodehydroascorbate oxidoreductase, EC 1.6.5.4
   Nicotinamide adenine dinucleotide - reduced + H+, proton + 2 Monodehydroascorbate + 0.0607125 prot_G00021 -> 2 Ascorbate + Nicotinamide adenine dinucleotide  (chloroplast)
   Genes: ATN13_1G57080

212. L-ascorbate:hydrogen-peroxide oxidoreductase, EC 1.11.1.11
   Hydrogen peroxide + Ascorbate + 0.0153213 prot_G00071 -> 2 H2O, water + Dehydroascorbate  (chloroplast)
   Genes: ATN13_1G69710

213. (reversible), EC 1.11.1.11
   Ascorbate + Dehydroascorbate + 0.0153213 prot_G00071 -> 2 Monodehydroascorbate  (chloroplast)
   Genes: ATN13_1G69710

214. rxn02280, EC 1.11.1.11
   2 Monodehydroascorbate + 0.4024 prot_G00071 -> Ascorbate + Dehydroascorbate  (chloroplast)
   Genes: ATN13_1G69710

215. L-ascorbate:hydrogen-peroxide oxidoreductase, EC 1.11.1.11
   Hydrogen peroxide + Ascorbate + 0.0138933 prot_G00954 -> 2 H2O, water + Dehydroascorbate  (chloroplast)
   Genes: ATN13_4G15970

216. (reversible), EC 1.11.1.11
   Ascorbate + Dehydroascorbate + 0.0138933 prot_G00954 -> 2 Monodehydroascorbate  (chloroplast)
   Genes: ATN13_4G15970

217. rxn02280, EC 1.11.1.11
   2 Monodehydroascorbate + 0.364895 prot_G00954 -> Ascorbate + Dehydroascorbate  (chloroplast)
   Genes: ATN13_4G15970

218. L-ascorbate peroxidase, EC 1.11.1.11
   Hydrogen peroxide + 2 Ascorbate + 0.0153213 prot_G00071 -> 2 H2O, water + 2 Monodehydroascorbate  (chloroplast)
   Genes: ATN13_1G69710

219. L-ascorbate peroxidase, EC 1.11.1.11
   Hydrogen peroxide + 2 Ascorbate + 0.0138933 prot_G00954 -> 2 H2O, water + 2 Monodehydroascorbate  (chloroplast)
   Genes: ATN13_4G15970